160491.19 (emmamglass/PATHGENN): Cysteine and methionine metabolism
Organism: Streptococcus pyogenes str. Manfredo
17 reactions and 21 genes.
The model file names no subsystems; reactions are grouped by the subsystem or pathway that their identifiers have in BiGG, VMH, KEGG or MetaCyc, so a group may be only a fragment of its pathway.
Identifiers like spm:spyM18_2224 are KEGG genes, often of other species, which seem to stand in for this genome's matching genes.

1. L-Serine hydro-lyase (deaminating), EC 4.3.1.17
   L-Serine ⇌ Dehydroalanine + H2O  (cytosol)
   Genes: spm:spyM18_2224 or spm:spyM18_2225

2. Serine Acetyltransferase, EC 2.3.1.30
   Acetyl-CoA + L-Serine ⇌ CoA + O-Acetyl-L-serine  (cytosol)
   Genes: spm:spyM18_2012 or mpl:Mpal_1220

3. Cysteine Synthase, EC 2.5.1.47, 2.5.1.65
   H2S + O-Acetyl-L-serine → Acetate + L-Cysteine  (cytosol)
   Genes: spf:SpyM50462

4. L-Cysteine Hydrogen-Sulfide-Lyase (Deaminating; Pyruvate-Forming), EC 4.1.99.1, 4.4.1.1, 4.4.1.28
   H2O + L-Cysteine → NH3 + Pyruvate + H+ + H2S  (cytosol)
   Genes: spm:spyM18_0170 or spi:MGAS10750_Spy0152 or fia:NA23_01565

5. 3-Mercaptopyruvate:cyanide sulfurtransferase, EC 2.8.1.2
   Mercaptopyruvate + Sulfite ⇌ Pyruvate + H2S2O3  (cytosol)
   Genes: frx:F7310_00590

6. L-Cystine L-Cysteine-Lyase (Deaminating), EC 4.4.1.1, 4.4.1.8
   L-Cystine + H2O ⇌ Thiocysteine + NH3 + Pyruvate  (cytosol)
   Genes: spm:spyM18_0170 or spi:MGAS10750_Spy0152 or fia:NA23_01565

7. O-Acetyl-L-Homoserine:Hydrogen Sulfide S-(3-Amino-3-Carboxypropyl)Transferase, EC 2.5.1.49, 4.2.99.10
   H2S + O-Acetyl-L-homoserine → Homocysteine + Acetate  (cytosol)
   Genes: mbry:B1812_01580

8. 5-Methyltetrahydrofolate:L-homocysteine S-methyltransferase, EC 2.1.1.13
   5-Methyltetrahydrofolate + Homocysteine ⇌ L-Methionine + Tetrahydrofolate  (cytosol)
   Genes: daa:AKL17_2636

9. Methionine Adenosyltransferase, EC 2.5.1.6
   L-Methionine + H2O + ATP → Phosphate + PPi + S-Adenosyl-L-methionine + H+  (cytosol)
   Genes: spm:spyM18_1372 or spf:SpyM51419

10. DNA (cytosine-5-)-methyltransferase, EC 2.1.1.37
   S-Adenosyl-L-methionine + DNA cytosine ⇌ S-Adenosyl-homocysteine + DNA 5-methylcytosine + H+  (cytosol)
   Genes: mani:DP067_03585 or rch:RUM_11950 or ank:AnaeK_3948

11. S-Adenosyl-L-homocysteine homocysteinylribohydrolase, EC 3.2.2.9
   H2O + S-Adenosyl-homocysteine ⇌ S-Ribosylhomocysteine + Adenine  (cytosol)
   Genes: spf:SpyM51500

12. 5'-methylthioadenosine nucleosidase, EC 3.2.2.16, 3.2.2.9
   5-Methylthioadenosine + H2O ⇌ 5-Methylthio-D-ribose + Adenine  (cytosol)
   Genes: spf:SpyM51500

13. S-(5-deoxy-D-ribos-5-yl)-L-homocysteine homocysteine-lyase[(4S)-4,5-dihydroxypentan-2,3-dione-forming], EC 4.4.1.21
   S-Ribosylhomocysteine → N-(3-Oxododecanoyl)homoserine lactone + Homocysteine  (cytosol)
   Genes: spy:SPy_1642

14. 2-keto-4-methylthiobutyrate transamination, EC 2.6.1.5, 2.6.1.57
   4-methylthio 2-oxobutyrate + L-Glutamate ⇌ 2-Oxoglutarate + L-Methionine  (cytosol)
   Genes: mdv:C5Q96_00430

15. L-methionine:oxidized-thioredoxin S-oxidoreductase, EC 1.8.4.13, 1.8.4.14
   H2O + L-Methionine + trdox ⇌ L-Methionine S-oxide + trdrd  (cytosol)
   Genes: spf:SpyM50747

16. Beta-cystathionase, EC 4.4.1.8
   (2R)-2-azaniumyl-4-{[(2R)-2-azaniumyl-2-carboxylatoethyl]sulfanyl}butanoate + H2O → NH3 + Pyruvate + Homocysteine  (cytosol)
   Genes: spm:spyM18_0170 or spi:MGAS10750_Spy0152 or fia:NA23_01565

17. 3-Mercaptolactate:NAD+ oxidoreductase, EC 1.1.1.27
   3-Mercaptolactate + NAD ⇌ NADH + H+ + Mercaptopyruvate  (cytosol)
   Genes: spy:SPy_1151